Cysteine and methionine metabolism in Microcystis aeruginosa PCC 9806
Subsystem of Microcystis_aeruginosa_PCC_9806_net_KBase_model (jackmeersman/ComputationalBiologyResearch), a genome-scale metabolic model of Microcystis aeruginosa PCC 9806. It holds 18 reactions and 22 genes.
The model file names no subsystems; reactions are grouped by the subsystem or pathway that their identifiers have in BiGG, VMH, KEGG or MetaCyc, so a group may be only a fragment of its pathway.

- Acetyl-CoA + L-Serine → CoA + O-Acetyl-L-serine in the cytosol_0. acetyl CoA L serine O acetyltransferase (EC 2.3.1.30), encoded by kb|g.24953.CDS.439 or kb|g.24953.CDS.1687.
- H2S + O-Acetyl-L-serine → Acetate + L-Cysteine in the cytosol_0. O3 acetyl L serine hydrogen sulfide 2 amino 2 carboxyethyltransferase (EC 2.5.1.47, 2.5.1.65), encoded by ((kb|g.24953.CDS.952 or kb|g.24953.CDS.4140)) or ((kb|g.24953.CDS.1129)).
- Acetyl-CoA + L-Homoserine → CoA + O-Acetyl-L-homoserine in the cytosol_0. Acetyl-CoA:L-homoserine O-acetyltransferase (EC 2.3.1.31), encoded by kb|g.24953.CDS.3429.
- NAD + 3-Mercaptolactate ⇌ NADH + H+ + Mercaptopyruvate in the cytosol_0. 3-Mercaptolactate:NAD+ oxidoreductase (EC 1.1.1.27), encoded by kb|g.24953.CDS.2936.
- Sulfite + Mercaptopyruvate ⇌ Pyruvate + H2S2O3 in the cytosol_0. 3-Mercaptopyruvate:cyanide sulfurtransferase (EC 2.8.1.2), encoded by kb|g.24953.CDS.2209.
- 3-Sulfolactate ⇌ Pyruvate + Sulfite in the cytosol_0. 3-sulfolactate bisulfite-lyase (EC 4.4.1.24), encoded by kb|g.24953.CDS.1850.
- H2O + S-Adenosyl-homocysteine ⇌ Homocysteine + Adenosine in the cytosol_0. S-Adenosyl-L-homocysteine hydrolase (EC 3.3.1.1), encoded by kb|g.24953.CDS.2183.
- Homocysteine + 5-Methyltetrahydrofolate ⇌ L-Methionine + Tetrahydrofolate in the cytosol_0. 5-Methyltetrahydrofolate:L-homocysteine S-methyltransferase (EC 2.1.1.13), encoded by kb|g.24953.CDS.4283.
- H2O + ATP + L-Methionine → Phosphate + PPi + S-Adenosyl-L-methionine + H+ in the cytosol_0. ATP L methionine S adenosyltransferase (EC 2.5.1.6), encoded by kb|g.24953.CDS.1670.
- S-Adenosyl-L-methionine + H+ → CO2 + S-Adenosylmethioninamine in the cytosol_0. S adenosyl L methionine carboxy lyase 5 deoxy 5 adenosyl3 aminopropylmethylsulfonium forming (EC 4.1.1.50), encoded by kb|g.24953.CDS.3197.
- Putrescine + S-Adenosylmethioninamine → H+ + 5-Methylthioadenosine + Spermidine in the cytosol_0. S-Adenosylmethioninamine:putrescine 3-aminopropyltransferase (EC 2.5.1.16), encoded by kb|g.24953.CDS.809.
- Phosphate + 5-Methylthioadenosine ⇌ Adenine + methylthioribose-1-phosphate in the cytosol_0. S methyl 5 thioadenosine phosphate S methyl 5 thio alpha D ribosyl transferase (EC 2.4.2.28), encoded by kb|g.24953.CDS.459.
- methylthioribose-1-phosphate ⇌ methylthioribulose-1-phosphate in the cytosol_0. 5-Methylthio-5-deoxy-D-ribose-1-phosphate ketol-isomerase (EC 5.3.1.23), encoded by kb|g.24953.CDS.1713.
- methylthioribulose-1-phosphate → H2O + 2,3-diketo5-methylthio-1-phosphopentane in the cytosol_0. S-Methyl-5-thio-D-ribulose-1-phosphate hydro-lyase (EC 4.2.1.109), encoded by kb|g.24953.CDS.3776.
- 2,3-diketo5-methylthio-1-phosphopentane ⇌ 2-Hydroxy-3-keto-5-methylthiopentenyl-1-phosphate in the cytosol_0. 2 3 diketo 5 methylthiopentyl 1 phosphate keto enol isomerase (EC 3.1.3.77, 5.3.2.5), encoded by kb|g.24953.CDS.1874.
- H2O + 2-Hydroxy-3-keto-5-methylthiopentenyl-1-phosphate → Phosphate + 1,2-dihydroxy-3-keto-5-methylthiopentene in the cytosol_0. 2 hydroxy 5 methylthio 3 oxopent 1 enyl phosphate phosphohydrolase (EC 3.1.3.77, 3.1.3.87), encoded by kb|g.24953.CDS.1576.
- O2 + 1,2-dihydroxy-3-keto-5-methylthiopentene → Formate + 2 H+ + 4-methylthio 2-oxobutyrate in the cytosol_0. 1 2 dihydroxy 5 methylthiopent 1 en 3 one oxygen oxidoreductase formate forming (EC 1.13.11.54), encoded by kb|g.24953.CDS.1086.
- H2O + L-Methionine + trdox ⇌ L-Methionine S-oxide + trdrd in the cytosol_0. L-methionine:oxidized-thioredoxin S-oxidoreductase (EC 1.8.4.13, 1.8.4.14), encoded by kb|g.24953.CDS.4059 or kb|g.24953.CDS.2815.